# Cardiolipin Biosynthesis CL(16:1(9Z)/18:1(9Z)/18:1(11Z)/22:1(13Z)) (SMP0098841, PW099864)

Organism: Drosophila melanogaster
Category: Metabolic

## Description
Cardiolipin (CL) is an important component of the inner mitochondrial membrane where it constitutes about 20% of the total lipid composition. It is essential for the optimal function of numerous enzymes that are involved in mitochondrial energy metabolism (Wikipedia). Cardiolipin biosynthesis occurs mainly in the mitochondria, but there also exists an alternative synthesis route for CDP-diacylglycerol that takes place in the endoplasmic reticulum. This second route may supplement this pathway. All membrane-localized enzymes are coloured dark green in the image. First, dihydroxyacetone phosphate (or glycerone phosphate) from glycolysis is used by the cytosolic enzyme glycerol-3-phosphate dehydrogenase [NAD(+)] to synthesize sn-glycerol 3-phosphate. Second, the mitochondrial outer membrane enzyme glycerol-3-phosphate acyltransferase esterifies an acyl-group to the sn-1 position of sn-glycerol 3-phosphate to form 1-acyl-sn-glycerol 3-phosphate (lysophosphatidic acid or LPA). Third, the enzyme 1-acyl-sn-glycerol-3-phosphate acyltransferase converts LPA into phosphatidic acid (PA or 1,2-diacyl-sn-glycerol 3-phosphate) by esterifying an acyl-group to the sn-2 position of the glycerol backbone. PA is then transferred to the inner mitochondrial membrane to continue cardiolipin synthesis. Fourth, magnesium-dependent phosphatidate cytidylyltransferase catalyzes the conversion of PA into CDP-diacylglycerol. Fifth, CDP-diacylglycerol--glycerol-3-phosphate 3-phosphatidyltransferase synthesizes phosphatidylglycerophosphate (PGP). Sixth, phosphatidylglycerophosphatase and protein-tyrosine phosphatase dephosphorylates PGP to form phosphatidylglycerol (PG). Last, cardiolipin synthase catalyzes the synthesis of cardiolipin by transferring a phosphatidyl group from a second CDP-diacylglycerol to PG. It requires a divalent metal cation cofactor.

## Reactions
1. NADH + Dihydroxyacetone phosphate + Hydrogen Ion => NAD + Glycerol 3-phosphate; enzyme: Glycerol-3-phosphate dehydrogenase [NAD(+)], cytoplasmic (Gpdh)
2. Palmitoleyl-CoA + Glycerol 3-phosphate => Coenzyme A + LPA(16:1(9Z)/0:0); enzyme: BcDNA.GH07066 (mino)
3. LPA(16:1(9Z)/0:0) + Oleoyl-CoA => PA(16:1(9Z)/18:1(9Z)) + Coenzyme A; enzyme: 1-acyl-sn-glycerol-3-phosphate acyltransferase (Agpat1)
4. Transport: PA(16:1(9Z)/18:1(9Z)) [Mitochondrial Outer Membrane] => PA(16:1(9Z)/18:1(9Z)) [Mitochondrial Inner Membrane]
5. PA(16:1(9Z)/18:1(9Z)) + Cytidine triphosphate => Pyrophosphate + CDP-DG(16:1(9Z)/18:1(9Z)); enzyme: Phosphatidate cytidylyltransferase (CdsA-RA); EC 2.7.7.41
6. Glycerol 3-phosphate + CDP-DG(16:1(9Z)/18:1(9Z)) => Cytidine monophosphate + PGP(16:1(9Z)/18:1(9Z)); enzyme: CDP-diacylglycerol--glycerol-3-phosphate 3-phosphatidyltransferase (PL D); EC 2.7.8.5
7. Water + PGP(16:1(9Z)/18:1(9Z)) => PG(16:1(9Z)/18:1(9Z)) + Phosphate; enzyme: Phosphatidylglycerophosphatase and protein-tyrosine phosphatase 1 (PTPMT1)
8. PG(16:1(9Z)/18:1(9Z)) + CDP-DG(18:1(11Z)/22:1(13Z)) => Cytidine monophosphate + CL(16:1(9Z)/18:1(9Z)/18:1(11Z)/22:1(13Z)); enzyme: Probable cardiolipin synthase (CMP-forming) (CLS)

## Linked pathways
Glycolysis via Dihydroxyacetone phosphate

## Proteins
Phosphatidate cytidylyltransferase (CdsA-RA, B6IDT4); BcDNA.GH07066 (mino, Q9Y137); 1-acyl-sn-glycerol-3-phosphate acyltransferase (Agpat1, Q9VYJ4); Glycerol-3-phosphate dehydrogenase [NAD(+)], cytoplasmic (Gpdh, Q9VML0); CDP-diacylglycerol--glycerol-3-phosphate 3-phosphatidyltransferase (PL D, Q9VE36); Phosphatidylglycerophosphatase and protein-tyrosine phosphatase 1 (PTPMT1, Q9VCI6); Probable cardiolipin synthase (CMP-forming) (CLS, Q9VBN4)

## Metabolites
CDP-DG(16:1(9Z)/18:1(9Z)); CDP-DG(18:1(11Z)/22:1(13Z)); CL(16:1(9Z)/18:1(9Z)/18:1(11Z)/22:1(13Z)); Coenzyme A; Cytidine monophosphate; Cytidine triphosphate; Dihydroxyacetone phosphate; Glycerol 3-phosphate; Hydrogen Ion; LPA(16:1(9Z)/0:0); NAD; NADH; Oleoyl-CoA; PA(16:1(9Z)/18:1(9Z)); PG(16:1(9Z)/18:1(9Z)); PGP(16:1(9Z)/18:1(9Z)); Palmitoleyl-CoA; Phosphate; Pyrophosphate; Water